# De Novo Triacylglycerol Biosynthesis TG(20:1(11Z)/20:2(11Z,14Z)/20:5(5Z,8Z,11Z,14Z,17Z)) (SMP0076356, PW077372)

Organism: Bos taurus
Category: Metabolic

## Description
A triglyceride (TG, triacylglycerol, TAG, or triacylglyceride) is an ester derived from glycerol and three fatty acids. Triglycerides are the main constituents of body fat in humans and other animals, as well as vegetable fat. They are also present in the blood to enable the bidirectional transference of adipose fat and blood glucose from the liver, and are a major component of human skin oils (Wikipedia). De novo biosynthesis of triglycerides is also known as the phosphatidic acid pathway, and it is mainly associated with the liver and adipose tissue. All membrane-localized enzymes are coloured dark green in the image. First, dihydroxyacetone phosphate (or glycerone phosphate) from glycolysis is used by the cytosolic enzyme glycerol-3-phosphate dehydrogenase [NAD(+)] to synthesize sn-glycerol 3-phosphate. Second, the mitochondrial outer membrane enzyme glycerol-3-phosphate acyltransferase esterifies an acyl-group to the sn-1 position of sn-glycerol 3-phosphate to form 1-acyl-sn-glycerol 3-phosphate (lysophosphatidic acid or LPA). The next three steps are localized to the endoplasmic reticulum membrane. The enzyme 1-acyl-sn-glycerol-3-phosphate acyltransferase converts LPA into phosphatidic acid (1,2-diacyl-sn-glycerol 3-phosphate) by esterifying an acyl-group to the sn-2 position of the glycerol backbone. Next, magnesium-dependent phosphatidate phosphatase catalyzes the conversion of phosphatidic acid into diacylglycerol. Last, the enzyme diacylglycerol O-acyltransferase synthesizes triacylglycerol from diacylglycerol and a fatty acyl-CoA.

## Reactions and transport
1. NADH + Dihydroxyacetone phosphate + Hydrogen Ion => NAD + Glycerol 3-phosphate; catalyst: Glycerol-3-phosphate dehydrogenase [NAD(+)], cytoplasmic (GPD1)
2. Gondoyl-CoA + Glycerol 3-phosphate => Coenzyme A + LPA(20:1(11Z)/0:0); catalyst: Dihydroxyacetone phosphate acyltransferase (GNPAT)
3. Transport: LPA(20:1(11Z)/0:0) [Mitochondrial Outer Membrane] => LPA(20:1(11Z)/0:0) [Endoplasmic Reticulum Membrane]
4. LPA(20:1(11Z)/0:0) + Eicosadienoyl-CoA => Coenzyme A + PA(20:1(11Z)/20:2(11Z,14Z)); catalyst: 1-acyl-sn-glycerol-3-phosphate acyltransferase alpha (AGPAT1)
5. Water + PA(20:1(11Z)/20:2(11Z,14Z)) => DG(20:1(11Z)/20:2(11Z,14Z)/0:0) + Phosphate; catalyst: Lipin 1 (LPIN1)
6. Eicosapentaenoyl-CoA + DG(20:1(11Z)/20:2(11Z,14Z)/0:0) => Coenzyme A + TG(20:1(11Z)/20:2(11Z,14Z)/20:5(5Z,8Z,11Z,14Z,17Z)); catalyst: Diacylglycerol O-acyltransferase 1 (DGAT1)

## Linked pathways
Glycolysis via Dihydroxyacetone phosphate

## Proteins
Glycerol-3-phosphate dehydrogenase [NAD(+)], cytoplasmic (GPD1, Q5EA88); Dihydroxyacetone phosphate acyltransferase (GNPAT, A4IF87); Lipin 1 (LPIN1, E1BPE8); Diacylglycerol O-acyltransferase 1 (DGAT1, Q8MK44); 1-acyl-sn-glycerol-3-phosphate acyltransferase alpha (AGPAT1, Q95JH2)

## Metabolites
Coenzyme A; DG(20:1(11Z)/20:2(11Z,14Z)/0:0); Dihydroxyacetone phosphate; Eicosadienoyl-CoA; Eicosapentaenoyl-CoA; Glycerol 3-phosphate; Gondoyl-CoA; Hydrogen Ion; LPA(20:1(11Z)/0:0); NAD; NADH; PA(20:1(11Z)/20:2(11Z,14Z)); Phosphate; TG(20:1(11Z)/20:2(11Z,14Z)/20:5(5Z,8Z,11Z,14Z,17Z)); Water